33039.0 (lanl/friendlyNets): L-methionine biosynthesis I
Organism: Mediterraneibacter torques
3 reactions.
The model file names no subsystems; reactions are grouped by the subsystem or pathway that their identifiers have in BiGG, VMH, KEGG or MetaCyc, so a group may be only a fragment of its pathway.

1. rxn42332_c0
   (2R)-2-azaniumyl-4-{[(2R)-2-azaniumyl-2-carboxylatoethyl]sulfanyl}butanoate => Homocysteine + Dehydroalanine  (cytosol)

2. rxn41492_c0
   Dehydroalanine => 2-iminiopropanoate  (cytosol)

3. rxn44493_c0
   H2O + 2-iminiopropanoate => NH3 + Pyruvate  (cytosol)